Phenylalanine metabolism in Clostridium sp. 29 15 & CAG:265 (metagenomic species pangenome msp_0760)
Subsystem of Gut microbiome atlas model msp_0760, a genome-scale metabolic model of Clostridium sp. 29 15 & CAG:265 (metagenomic species pangenome msp_0760). It holds 10 reactions.
The model file names no subsystems; reactions are grouped by the subsystem or pathway that their identifiers have in BiGG, VMH, KEGG or MetaCyc, so a group may be only a fragment of its pathway.

- NAD + CoA + Acetaldehyde → NADH + Acetyl-CoA + H+ in the cytosol. acetaldehyde:NAD+ oxidoreductase (CoA-acetylating) (EC 1.2.1.10), no gene assigned.
- 2-Oxoglutarate + L-Phenylalanine ⇌ L-Glutamate + Phenylpyruvate in the cytosol. L-Phenylalanine:2-oxoglutarate aminotransferase (EC 2.6.1.1, 2.6.1.1, 2.6.1.9, 2.6.1.5, 2.6.1.57, 2.6.1.58, 2.6.1.9), no gene assigned.
- S-Adenosyl-L-methionine + Caffeoyl-CoA → S-Adenosyl-homocysteine + H+ + Feruloyl-CoA in the cytosol. S-Adenosyl-L-methionine:caffeoyl-CoA 3-O-methyltransferase (EC 2.1.1.104), no gene assigned.
- NADH + H+ + (E)-Cinnamate → NAD + Phenylpropanoate in the cytosol. Phenylpropanoate:NAD+ delta2-oxidoreductase (EC 1.3.1.31), no gene assigned.
- NAD + CoA + Benzoylformate → NADH + CO2 + Benzoyl-CoA in the cytosol. Phenylglyoxylate:NAD+ oxidoreductase (EC 1.2.1.58), no gene assigned.
- NADH + H+ + PACT → H2O + NAD + alpha-Tolualdehyde in the cytosol. Phenylacetaldehyde:NAD+ oxidoreductase (EC 1.2.1.39, 1.2.1.5), no gene assigned.
- NADPH + H+ + PACT → H2O + NADP + alpha-Tolualdehyde in the cytosol. Aldehyde:NADP+ oxidoreductase (EC 1.2.1.5), no gene assigned.
- H2O + 2-Hydroxy-6-oxonona-2,4-diene-1,9-dioate → Succinate + H+ + Oxopent-4-enoate in the cytosol. 2-hydroxy-6-ketonona-2,4-dienedioic acid hydrolase (EC 3.7.1.-), no gene assigned.
- H2O + 2-Hydroxy-6-ketononatrienedioate → H+ + Fumarate + Oxopent-4-enoate in the cytosol. 2-hydroxy-6-ketononotrienedioate hydrolase (EC 3.7.1.-), no gene assigned.
- NADH + H+ + 3-Oxoadipyl-CoA → NAD + (3S)-3-Hydroxyadipyl-CoA in the cytosol. (S)-3-hydroxyacyl-CoA:NAD+ oxidoreductase (EC 1.1.1.35), no gene assigned.